One subsystem of output (mishakula-group/BioEMMA_article), a genome-scale metabolic model of an organism or community that the file does not name: 44 reactions and 22 genes.

1. 2,5-dioxopentanoate:NADP+ 5-oxidoreductase, EC 1.2.1.3
   H2O + NADP + 2,5-Dioxopentanoate <=> 2 H+ + NADPH + 2-Oxoglutarate  (cytosol)
   Genes: BJKHBEAE_00715 or BJKHBEAE_01515 or BJKHBEAE_02900 or BJKHBEAE_02964 or BJKHBEAE_03328 or BJKHBEAE_03393 or BJKHBEAE_03969 or BJKHBEAE_04001 or BJKHBEAE_04169

2. Ethanol:NAD+ oxidoreductase, EC 1.1.1.1
   NAD + Ethanol <=> H+ + NADH + Acetaldehyde  (cytosol)
   Genes: BJKHBEAE_00851 or BJKHBEAE_01254 or BJKHBEAE_01515 or BJKHBEAE_02963 or BJKHBEAE_03171 or BJKHBEAE_03370 or BJKHBEAE_03868

3. Acetaldehyde:NAD+ oxidoreductase, EC 1.2.1.5
   H2O + NAD + Acetaldehyde => 2 H+ + NADH + Acetate  (cytosol)
   Genes: BJKHBEAE_00715 or BJKHBEAE_01515 or BJKHBEAE_02900 or BJKHBEAE_02964 or BJKHBEAE_03328 or BJKHBEAE_03393 or BJKHBEAE_03969 or BJKHBEAE_04001 or BJKHBEAE_04169

4. Acetate:CoA ligase (AMP-forming), EC 6.2.1.1
   ATP + CoA + Acetate => PPi + H+ + AMP + Acetyl-CoA  (cytosol)
   Genes: BJKHBEAE_01755 or BJKHBEAE_03349

5. ATP:acetate adenylyltransferase, EC 6.2.1.1
   ATP + Acetate => PPi + Acetyl adenylate  (cytosol)
   Genes: BJKHBEAE_01755 or BJKHBEAE_03349

6. acetyl adenylate:CoA acetyltransferase, EC 6.2.1.1
   CoA + Acetyl adenylate => H+ + AMP + Acetyl-CoA  (cytosol)
   Genes: BJKHBEAE_01755 or BJKHBEAE_03349

7. 3-aminopropanal:NAD+ oxidoreductase, EC 1.2.1.19
   2 H+ + NADH + beta-Alanine <=> H2O + NAD + 3-Aminopropanal  (cytosol)
   Genes: BJKHBEAE_00715 or BJKHBEAE_01515 or BJKHBEAE_02900 or BJKHBEAE_02964 or BJKHBEAE_03328 or BJKHBEAE_03393 or BJKHBEAE_03969 or BJKHBEAE_04001 or BJKHBEAE_04169

8. Glycerol:NAD+ oxidoreductase, EC 1.1.1.1
   NAD + Glycerol <=> H+ + NADH + D-Glyceraldehyde  (cytosol)
   Genes: BJKHBEAE_00207 or BJKHBEAE_00851 or BJKHBEAE_01254 or BJKHBEAE_01515 or BJKHBEAE_02485 or BJKHBEAE_02963 or BJKHBEAE_03171 or BJKHBEAE_03370 or BJKHBEAE_03497 or BJKHBEAE_03506 or BJKHBEAE_03808 or BJKHBEAE_03868

9. D-Glyceraldehyde:NAD+ oxidoreductase, EC 1.2.1.3
   H2O + NAD + D-Glyceraldehyde => 2 H+ + NADH + Glycerate  (cytosol)
   Genes: BJKHBEAE_00715 or BJKHBEAE_01515 or BJKHBEAE_02900 or BJKHBEAE_02964 or BJKHBEAE_03328 or BJKHBEAE_03393 or BJKHBEAE_03969 or BJKHBEAE_04001 or BJKHBEAE_04169

10. 4-Aminobutyraldehyde:NAD+ oxidoreductase, EC 1.2.1.3
   H2O + NADP + 4-Aminobutanal => 2 H+ + NADPH + GABA  (cytosol)
   Genes: BJKHBEAE_00715 or BJKHBEAE_01515 or BJKHBEAE_02900 or BJKHBEAE_02964 or BJKHBEAE_03328 or BJKHBEAE_03393 or BJKHBEAE_03969 or BJKHBEAE_04001 or BJKHBEAE_04169

11. Retinol:NAD+ oxidoreductase, EC 1.1.1.1
   NAD + Retinol <=> H+ + NADH + Retinal  (cytosol)
   Genes: BJKHBEAE_00851 or BJKHBEAE_01254 or BJKHBEAE_01515 or BJKHBEAE_02963 or BJKHBEAE_03171 or BJKHBEAE_03370 or BJKHBEAE_03868

12. (R)-Mevalonate:NAD+ oxidoreductase, EC 1.1.1.1
   NADH + Mevaldate => NAD + Mevalonic acid  (cytosol)
   Genes: BJKHBEAE_00851 or BJKHBEAE_01254 or BJKHBEAE_01515 or BJKHBEAE_02963 or BJKHBEAE_03171 or BJKHBEAE_03370 or BJKHBEAE_03868

13. Propane-1,3-diol:NAD+ 1-oxidoreductase, EC 1.1.1.1
   H+ + NADH + Propanal <=> NAD + Optal  (cytosol)
   Genes: BJKHBEAE_00851 or BJKHBEAE_01254 or BJKHBEAE_01515 or BJKHBEAE_02963 or BJKHBEAE_03171 or BJKHBEAE_03370 or BJKHBEAE_03868

14. 4-aminobutanal:NAD+ 1-oxidoreductase, EC 1.2.1.19
   H2O + NAD + 4-Aminobutanal => 2 H+ + NADH + GABA  (cytosol)
   Genes: BJKHBEAE_00715 or BJKHBEAE_01515 or BJKHBEAE_02900 or BJKHBEAE_02964 or BJKHBEAE_03328 or BJKHBEAE_03393 or BJKHBEAE_03969 or BJKHBEAE_04001 or BJKHBEAE_04169

15. Phenylethylalcohol:NAD+ oxidoreductase, EC 1.1.1.1
   NAD + 2-phenylethanol <=> H+ + NADH + alpha-Tolualdehyde  (cytosol)
   Genes: BJKHBEAE_00851 or BJKHBEAE_01254 or BJKHBEAE_01515 or BJKHBEAE_02963 or BJKHBEAE_03171 or BJKHBEAE_03370 or BJKHBEAE_03868

16. Indole-3-acetaldehyde:NAD+ oxidoreductase, EC 1.2.1.3
   H2O + NAD + Indoleacetaldehyde <=> 2 H+ + NADH + Indoleacetate  (cytosol)
   Genes: BJKHBEAE_00715 or BJKHBEAE_01515 or BJKHBEAE_02900 or BJKHBEAE_02964 or BJKHBEAE_03328 or BJKHBEAE_03393 or BJKHBEAE_03969 or BJKHBEAE_04001 or BJKHBEAE_04169

17. 2-Propyn-1-al:NAD+ oxidoreductase, EC 1.2.1.3
   H2O + NAD + 2-Propyn-1-al <=> 2 H+ + NADH + Propynoate  (cytosol)
   Genes: BJKHBEAE_00715 or BJKHBEAE_01515 or BJKHBEAE_02900 or BJKHBEAE_02964 or BJKHBEAE_03328 or BJKHBEAE_03393 or BJKHBEAE_03969 or BJKHBEAE_04001 or BJKHBEAE_04169

18. D-Glucuronolactone:NAD+ oxidoreductase, EC 1.2.1.3
   2 H2O + NAD + Glucurone => 3 H+ + NADH + D-Glucarate  (cytosol)
   Genes: BJKHBEAE_00715 or BJKHBEAE_01515 or BJKHBEAE_02900 or BJKHBEAE_02964 or BJKHBEAE_03328 or BJKHBEAE_03393 or BJKHBEAE_03969 or BJKHBEAE_04001 or BJKHBEAE_04169

19. 4-Trimethylammoniobutanal:NAD+ 1-oxidoreductase, EC 1.2.1.3
   H2O + NAD + 4-Trimethylammoniobutanal <=> 2 H+ + NADH + gamma-butyrobetaine  (cytosol)
   Genes: BJKHBEAE_00715 or BJKHBEAE_01515 or BJKHBEAE_02900 or BJKHBEAE_02964 or BJKHBEAE_03328 or BJKHBEAE_03393 or BJKHBEAE_03969 or BJKHBEAE_04001 or BJKHBEAE_04169

20. 3,4-Dihydroxyphenylacetaldehyde:NAD+ oxidoreductase, EC 1.2.1.5
   H2O + NAD + Protocatechuatealdehyde <=> 2 H+ + NADH + Homoprotocatechuate  (cytosol)
   Genes: BJKHBEAE_00715 or BJKHBEAE_01515 or BJKHBEAE_02900 or BJKHBEAE_02964 or BJKHBEAE_03328 or BJKHBEAE_03393 or BJKHBEAE_03969 or BJKHBEAE_04001 or BJKHBEAE_04169

21. (S)-Methylmalonate semialdehyde:NAD+ oxidoreductase, EC 1.2.1.3
   H2O + NAD + 3-Oxo-2-methylpropanoate <=> 2 H+ + NADH + Methylmalonate  (cytosol)
   Genes: BJKHBEAE_00715 or BJKHBEAE_01515 or BJKHBEAE_02900 or BJKHBEAE_02964 or BJKHBEAE_03328 or BJKHBEAE_03393 or BJKHBEAE_03969 or BJKHBEAE_04001 or BJKHBEAE_04169

22. Imidazole acetaldehyde:NAD+ oxidoreductase, EC 1.2.1.3
   H2O + NAD + Imidazole acetaldehyde <=> 2 H+ + NADH + 4-Imidazoleacetate  (cytosol)
   Genes: BJKHBEAE_00715 or BJKHBEAE_01515 or BJKHBEAE_02900 or BJKHBEAE_02964 or BJKHBEAE_03328 or BJKHBEAE_03393 or BJKHBEAE_03969 or BJKHBEAE_04001 or BJKHBEAE_04169

23. 4-Hydroxyphenylethanol:NAD+ oxidoreductase, EC 1.1.1.1
   NAD + Tyrosol <=> H+ + NADH + 4-Hydroxyphenylacetaldehyde  (cytosol)
   Genes: BJKHBEAE_00851 or BJKHBEAE_01254 or BJKHBEAE_01515 or BJKHBEAE_02963 or BJKHBEAE_03171 or BJKHBEAE_03370 or BJKHBEAE_03868

24. rxn03282, EC 1.1.1.1
   NAD + 5beta-Cholestane-3alpha,7alpha,26-triol <=> H+ + NADH + 3alpha,7alpha-Dihydroxy-5beta-cholestan-26-al  (cytosol)
   Genes: BJKHBEAE_00851 or BJKHBEAE_01254 or BJKHBEAE_01515 or BJKHBEAE_02963 or BJKHBEAE_03171 or BJKHBEAE_03370 or BJKHBEAE_03868

25. 3alpha,7alpha-Dihydroxy-5beta-cholestan-26-al:NAD+ oxidoreductase, EC 1.2.1.3
   H2O + NAD + 3alpha,7alpha-Dihydroxy-5beta-cholestan-26-al <=> 2 H+ + NADH + 3alpha,7alpha-Dihydroxy-5beta-cholestanate  (cytosol)
   Genes: BJKHBEAE_00715 or BJKHBEAE_01515 or BJKHBEAE_02900 or BJKHBEAE_02964 or BJKHBEAE_03328 or BJKHBEAE_03393 or BJKHBEAE_03969 or BJKHBEAE_04001 or BJKHBEAE_04169

26. 3,4-Dihydroxyphenylethyleneglycol:NAD+ oxidoreductase, EC 1.1.1.1
   NAD + 3,4-Dihydroxyphenylethyleneglycol <=> H+ + NADH + 3,4-Dihydroxymandelaldehyde  (cytosol)
   Genes: BJKHBEAE_00851 or BJKHBEAE_01254 or BJKHBEAE_01515 or BJKHBEAE_02963 or BJKHBEAE_03171 or BJKHBEAE_03370 or BJKHBEAE_03868

27. 3,4-Dihydroxymandelaldehyde:NAD+ oxidoreductase, EC 1.2.1.5
   H2O + NAD + 3,4-Dihydroxymandelaldehyde <=> 2 H+ + NADH + Dihydroxymandelic acid  (cytosol)
   Genes: BJKHBEAE_00715 or BJKHBEAE_01515 or BJKHBEAE_02900 or BJKHBEAE_02964 or BJKHBEAE_03328 or BJKHBEAE_03393 or BJKHBEAE_03969 or BJKHBEAE_04001 or BJKHBEAE_04169

28. 3-Methoxy-4-hydroxyphenylglycolaldehyde:NAD+ oxidoreductase, EC 1.2.1.5
   H2O + NAD + 3-Methoxy-4-hydroxyphenylglycolaldehyde <=> 2 H+ + NADH + Vanillylmandelic acid  (cytosol)
   Genes: BJKHBEAE_00715 or BJKHBEAE_01515 or BJKHBEAE_02900 or BJKHBEAE_02964 or BJKHBEAE_03328 or BJKHBEAE_03393 or BJKHBEAE_03969 or BJKHBEAE_04001 or BJKHBEAE_04169

29. 5-Hydroxyindoleacetaldehyde:NAD+ oxidoreductase, EC 1.2.1.3
   H2O + NAD + 5-Hydroxyindoleacetaldehyde <=> 2 H+ + NADH + 5-Hydroxyindoleacetate  (cytosol)
   Genes: BJKHBEAE_00715 or BJKHBEAE_01515 or BJKHBEAE_02900 or BJKHBEAE_02964 or BJKHBEAE_03328 or BJKHBEAE_03393 or BJKHBEAE_03969 or BJKHBEAE_04001 or BJKHBEAE_04169

30. N4-Acetylaminobutanal:NAD+ oxidoreductase, EC 1.2.1.3
   H2O + NAD + N4-Acetylaminobutanal <=> 2 H+ + NADH + 4-Acetamidobutanoate  (cytosol)
   Genes: BJKHBEAE_00715 or BJKHBEAE_01515 or BJKHBEAE_02900 or BJKHBEAE_02964 or BJKHBEAE_03328 or BJKHBEAE_03393 or BJKHBEAE_03969 or BJKHBEAE_04001 or BJKHBEAE_04169

31. Chloroacetaldehyde:NAD+ oxidoreductase, EC 1.2.1.4
   H2O + NAD + 2-Chloroethanal <=> 2 H+ + NADH + Chloroacetic acid  (cytosol)
   Genes: BJKHBEAE_00715 or BJKHBEAE_01515 or BJKHBEAE_02900 or BJKHBEAE_02964 or BJKHBEAE_03328 or BJKHBEAE_03393 or BJKHBEAE_03969 or BJKHBEAE_04001 or BJKHBEAE_04169

32. 3-Methylbutanol:NAD(P) oxidoreductase, EC 1.1.1.1
   NAD + Isoamyl alcohol <=> H+ + NADH + 3-Methylbutanal  (cytosol)
   Genes: BJKHBEAE_00851 or BJKHBEAE_01254 or BJKHBEAE_01515 or BJKHBEAE_02963 or BJKHBEAE_03171 or BJKHBEAE_03370 or BJKHBEAE_03868

33. Aldehyde:NAD+ oxidoreductase, EC 1.2.1.3
   H2O + NAD + Perillaldehyde <=> 2 H+ + NADH + Perillic acid  (cytosol)
   Genes: BJKHBEAE_00715 or BJKHBEAE_01515 or BJKHBEAE_02900 or BJKHBEAE_02964 or BJKHBEAE_03328 or BJKHBEAE_03393 or BJKHBEAE_03969 or BJKHBEAE_04001 or BJKHBEAE_04169

34. 1-hydroxymethylnaphthalene:NAD+ oxidoreductase, EC 1.1.1.1
   NAD + 1-Naphthalenemethanol <=> H+ + NADH + 1-Naphthaldehyde  (cytosol)
   Genes: BJKHBEAE_00851 or BJKHBEAE_01254 or BJKHBEAE_01515 or BJKHBEAE_02963 or BJKHBEAE_03171 or BJKHBEAE_03370 or BJKHBEAE_03868

35. (2-naphthyl)methanol:NAD+ oxidoreductase, EC 1.1.1.1
   NAD + (2-Naphthyl)methanol <=> H+ + NADH + 2-Naphthaldehyde  (cytosol)
   Genes: BJKHBEAE_00851 or BJKHBEAE_01254 or BJKHBEAE_01515 or BJKHBEAE_02963 or BJKHBEAE_03171 or BJKHBEAE_03370 or BJKHBEAE_03868

36. Trichloroethanol:NAD+ oxidoreductase, EC 1.1.1.1
   H+ + NADH + Chloral hydrate => H2O + NAD + Trichloroethanol  (cytosol)
   Genes: BJKHBEAE_00851 or BJKHBEAE_01254 or BJKHBEAE_01515 or BJKHBEAE_02963 or BJKHBEAE_03171 or BJKHBEAE_03370 or BJKHBEAE_03868

37. 1-octanal dehydrogenase (NAD+), EC 1.2.1.3
   H2O + NAD + octanal <=> 2 H+ + NADH + octanoate  (cytosol)
   Genes: BJKHBEAE_00715 or BJKHBEAE_01515 or BJKHBEAE_02900 or BJKHBEAE_02964 or BJKHBEAE_03328 or BJKHBEAE_03393 or BJKHBEAE_03969 or BJKHBEAE_04001 or BJKHBEAE_04169

38. fatty aldehyde dehydrogenase, EC 1.2.1.3
   H2O + NAD + 1-Octanal <=> 2 H+ + NADH + octanoate  (cytosol)
   Genes: BJKHBEAE_00715 or BJKHBEAE_01515 or BJKHBEAE_02900 or BJKHBEAE_02964 or BJKHBEAE_03328 or BJKHBEAE_03393 or BJKHBEAE_03969 or BJKHBEAE_04001 or BJKHBEAE_04169

39. alcophosphamide:NAD+ oxidoreductase, EC 1.1.1.1
   H+ + NADH + Aldophosphamide <=> NAD + Alcophosphamide  (cytosol)
   Genes: BJKHBEAE_00851 or BJKHBEAE_01254 or BJKHBEAE_01515 or BJKHBEAE_02963 or BJKHBEAE_03171 or BJKHBEAE_03370 or BJKHBEAE_03868

40. 2-phenyl-1,3-propanediol monocarbamate:NAD+ oxidoreductase, EC 1.1.1.1
   NAD + 2-Phenyl-1,3-propanediol monocarbamate <=> H+ + NADH + 3-Carbamoyl-2-phenylpropionaldehyde  (cytosol)
   Genes: BJKHBEAE_00851 or BJKHBEAE_01254 or BJKHBEAE_01515 or BJKHBEAE_02963 or BJKHBEAE_03171 or BJKHBEAE_03370 or BJKHBEAE_03868

41. 4-hydroxy-5-phenyltetrahydro-1,3-oxazin-2-one:NAD+ oxidoreductase, EC 1.1.1.1
   NAD + 4-Hydroxy-5-phenyltetrahydro-1,3-oxazin-2-one <=> H+ + NADH + 5-Phenyl-1,3-oxazinane-2,4-dione  (cytosol)
   Genes: BJKHBEAE_00851 or BJKHBEAE_01254 or BJKHBEAE_01515 or BJKHBEAE_02963 or BJKHBEAE_03171 or BJKHBEAE_03370 or BJKHBEAE_03868

42. trans-3-Chloro-2-propene-1-ol:NAD+ oxidoreductase, EC 1.1.1.1
   NAD + trans-3-Chloro-2-propene-1-ol <=> H+ + NADH + 3-Chloroallyl aldehyde  (cytosol)
   Genes: BJKHBEAE_00851 or BJKHBEAE_01254 or BJKHBEAE_01515 or BJKHBEAE_02963 or BJKHBEAE_03171 or BJKHBEAE_03370 or BJKHBEAE_03868

43. cis-3-Chloro-2-propene-1-ol:NAD+ oxidoreductase, EC 1.1.1.1
   NAD + cis-3-Chloro-2-propene-1-ol <=> H+ + NADH + cis-3-Chloroallyl aldehyde  (cytosol)
   Genes: BJKHBEAE_00851 or BJKHBEAE_01254 or BJKHBEAE_01515 or BJKHBEAE_02963 or BJKHBEAE_03171 or BJKHBEAE_03370 or BJKHBEAE_03868

44. 3-Butyn-1-al:NAD+ oxidoreductase, EC 1.2.1.3
   H2O + NAD + 3-Butyn-1-al <=> 2 H+ + NADH + 3-Butynoate  (cytosol)
   Genes: BJKHBEAE_00715 or BJKHBEAE_01515 or BJKHBEAE_02900 or BJKHBEAE_02964 or BJKHBEAE_03328 or BJKHBEAE_03393 or BJKHBEAE_03969 or BJKHBEAE_04001 or BJKHBEAE_04169

Subsystem: ethanol degradation II